Methane metabolism in Streptococcus pasteurianus (strain ATCC 43144 / JCM 5346 / CDC 1723-81)
Subsystem of Path2Models BMID000000141323, a genome-scale metabolic model of Streptococcus pasteurianus (strain ATCC 43144 / JCM 5346 / CDC 1723-81). It holds 19 reactions and 44 genes.
The model assigns no subsystems; reactions are grouped by the KEGG pathway of their KEGG reaction, so a group may be only a fragment of its pathway. Arrows are two-way because the pipeline did not curate directions.

1. D-fructose-1,6-bisphosphate D-glyceraldehyde-3-phosphate-lyase (glycerone-phosphate-forming) (MNXR2184_i), EC 4.1.2.13
   D-fructofuranose 1,6-bisphosphate(4-) ⇌ D-glyceraldehyde 3-phosphate + glycerone phosphate  (intracellular)
   Genes: SGPB_0248 or MetaCyc_GJYA_292_MONOMER

2. ATP:glycerone phosphotransferase (MNXR1537_i), EC 2.7.1.29
   H(+) + ADP + glycerone phosphate ⇌ ATP + glycerone  (intracellular)
   Genes: SGPB_0917 or SGPB_0919 or SGPB_0920 or MetaCyc_GJYA_300_MONOMER or MetaCyc_GJYA_984_MONOMER

3. ATP:D-fructose-6-phosphate 1-phosphotransferase (MNXR39694_i), EC 2.7.1.11
   H(+) + D-fructofuranose 1,6-bisphosphate(4-) + ADP ⇌ ATP + beta-D-fructofuranose 6-phosphate(2-)  (intracellular)
   Genes: SGPB_0854 or MetaCyc_GJYA_921_MONOMER

4. D-Fructose-1,6-bisphosphate 1-phosphohydrolase (MNXR39683_i), EC 3.1.3.11
   H2O + D-fructofuranose 1,6-bisphosphate(4-) ⇌ beta-D-fructofuranose 6-phosphate(2-) + phosphate  (intracellular)
   Genes: SGPB_0854 or MetaCyc_GJYA_242_MONOMER

5. 3-Phosphoserine:2-oxoglutarate aminotransferase (MNXR32268_i), EC 2.6.1.52
   2-oxoglutarate + O-phospho-L-serine ⇌ 3-phospho-hydroxypyruvate + L-glutamate  (intracellular)
   Genes: SGPB_1556 or MetaCyc_GJYA_1626_MONOMER

6. 3-Phospho-D-glycerate:NAD+ 2-oxidoreductase (MNXR4184_i), EC 1.1.1.95
   H(+) + NADH(2-) + 3-phospho-hydroxypyruvate ⇌ 3-phospho-D-glycerate + NAD(+)  (intracellular)
   Genes: SGPB_1554 or MetaCyc_GJYA_1624_MONOMER

7. 2-Phospho-D-glycerate 2,3-phosphomutase (MNXR4195_i), EC 5.4.2.1, 5.4.2.4
   3-phospho-D-glycerate ⇌ 2-phospho-D-glycerate  (intracellular)
   Genes: SGPB_0232 or SGPB_0513 or SGPB_0865 or SGPB_0866 or SGPB_0867 or SGPB_1415 or MetaCyc_GJYA_932_MONOMER or MetaCyc_GJYA_933_MONOMER or MetaCyc_GJYA_934_MONOMER or MetaCyc_GJYA_275_MONOMER or MetaCyc_GJYA_576_MONOMER or MetaCyc_GJYA_1485_MONOMER

8. 2-phospho-D-glycerate hydro-lyase (phosphoenolpyruvate-forming) (MNXR1898_i), EC 4.2.1.11
   H2O + phosphoenolpyruvate ⇌ 2-phospho-D-glycerate  (intracellular)
   Genes: SGPB_1358 or MetaCyc_GJYA_1427_MONOMER

9. (S)-malate:NAD+ oxidoreductase (MNXR3464_i), EC 1.1.1.299, 1.1.1.37, 1.1.1.38
   H(+) + NADH(2-) + oxaloacetate ⇌ NAD(+) + (S)-malate  (intracellular)
   Genes: MetaCyc_GJYA_1055_MONOMER

10. Formate:NAD+ oxidoreductase (MNXR2200_i), EC 1.2.1.2
   formate + NAD(+) ⇌ NADH(2-) + CO(2)  (intracellular)

11. phosphate:oxaloacetate carboxy-lyase (adding phosphate;phosphoenolpyruvate-forming) (MNXR4381_i), EC 4.1.1.31
   H(+) + oxaloacetate + phosphate ⇌ CO(2) + H2O + phosphoenolpyruvate  (intracellular)
   Genes: SGPB_1409 or SGPB_0625

12. pyruvate:ferredoxin 2-oxidoreductase (CoA-acetylating) (MNXR56605_i), EC 1.2.7.-, 1.2.7.1
   H(+) + CO(2) + reduced ferredoxin + acetyl-CoA(4-) ⇌ CoA + oxidized ferredoxin + pyruvate  (intracellular)
   Genes: SGPB_0741 or SGPB_0742 or SGPB_0743 or SGPB_0744

13. ATP:pyruvate,water phosphotransferase (MNXR4414_i), EC 2.7.9.2
   H2O + pyruvate + ATP ⇌ 2 H(+) + AMP + phosphoenolpyruvate + phosphate  (intracellular)
   Genes: SGPB_0855

14. O-phospho-L-serine phosphohydrolase (MNXR4486_i), EC 3.1.3.2, 3.1.3.26, 3.1.3.3, 3.1.3.8
   H2O + O-phospho-L-serine ⇌ L-serine + phosphate  (intracellular)
   Genes: SGPB_1369 or MetaCyc_GJYA_1438_MONOMER

15. 5,10-Methylenetetrahydrofolate:glycine hydroxymethyltransferase (MNXR2619_i), EC 2.1.2.1
   (6R)-5,10-methylenetetrahydrofolate + H2O + glycine ⇌ L-serine + (6S)-5,6,7,8-tetrahydrofolate  (intracellular)
   Genes: SGPB_0900 or MetaCyc_GJYA_967_MONOMER

16. 5,10-methylenetetrahydromethanopterin:glycine hydroxymethyltransferase (MNXR18595_i), EC 2.1.2.-, 2.1.2.1
   H2O + glycine + 5,10-methylenetetrahydromethanopterin(3-) ⇌ L-serine + 5,6,7,8-tetrahydromethanopterin(3-)  (intracellular)
   Genes: SGPB_0900

17. L-Serine:glyoxylate aminotransferase (MNXR5465_i), EC 2.6.1.45
   L-serine + glyoxylate ⇌ glycine + 3-hydroxypyruvate  (intracellular)
   Genes: SGPB_0900

18. acetyl-CoA:phosphate acetyltransferase (MNXR4502_i), EC 2.3.1.8
   CoA + acetyl phosphate(2-) ⇌ acetyl-CoA(4-) + phosphate  (intracellular)
   Genes: SGPB_0879 or MetaCyc_GJYA_946_MONOMER

19. ATP:acetate phosphotransferase (MNXR390_i), EC 2.7.2.1, 2.7.2.15
   acetyl phosphate(2-) + ADP ⇌ acetate + ATP  (intracellular)
   Genes: SGPB_0094 or MetaCyc_GJYA_131_MONOMER

Genes: SGPB_0248, MetaCyc_GJYA_292_MONOMER, SGPB_1358, MetaCyc_GJYA_1427_MONOMER, SGPB_0232, SGPB_0513, SGPB_0865, SGPB_0866, SGPB_0867, SGPB_1415, MetaCyc_GJYA_932_MONOMER, MetaCyc_GJYA_933_MONOMER, MetaCyc_GJYA_934_MONOMER, MetaCyc_GJYA_275_MONOMER, MetaCyc_GJYA_576_MONOMER, MetaCyc_GJYA_1485_MONOMER, SGPB_0854, MetaCyc_GJYA_921_MONOMER, SGPB_1554, MetaCyc_GJYA_1624_MONOMER, SGPB_1556, MetaCyc_GJYA_1626_MONOMER, SGPB_1369, MetaCyc_GJYA_1438_MONOMER, SGPB_0900, MetaCyc_GJYA_967_MONOMER, SGPB_0879, MetaCyc_GJYA_946_MONOMER, SGPB_0094, MetaCyc_GJYA_131_MONOMER, SGPB_0917, SGPB_0919, SGPB_0920, MetaCyc_GJYA_300_MONOMER, MetaCyc_GJYA_984_MONOMER, SGPB_1409, SGPB_0625, SGPB_0741, SGPB_0742, SGPB_0743, SGPB_0744, SGPB_0855, MetaCyc_GJYA_242_MONOMER, MetaCyc_GJYA_1055_MONOMER